De Novo Triacylglycerol Biosynthesis TG(22:0/12:0/21:0) (PW140984)

Organism: Mus musculus
Category: Metabolic
Propagated by homology from PW027453

Description
A triglyceride (TG, triacylglycerol, TAG, or triacylglyceride) is an ester derived from glycerol and three fatty acids. Triglycerides are the main constituents of body fat in humans and other animals, as well as vegetable fat. They are also present in the blood to enable the bidirectional transference of adipose fat and blood glucose from the liver, and are a major component of human skin oils. (Wikipedia) De novo biosynthesis of triglycerides is also known as the phosphatidic acid pathway, and it is mainly associated with the liver and adipose tissue. All membrane-localized enzymes are coloured dark green in the image. First, dihydroxyacetone phosphate (or glycerone phosphate) from glycolysis is used by the cytosolic enzyme glycerol-3-phosphate dehydrogenase [NAD(+)] to synthesize sn-glycerol 3-phosphate. Second, the mitochondrial outer membrane enzyme glycerol-3-phosphate acyltransferase esterifies an acyl-group to the sn-1 position of sn-glycerol 3-phosphate to form 1-acyl-sn-glycerol 3-phosphate (lysophosphatidic acid or LPA). The next three steps are localized to the endoplasmic reticulum membrane. The enzyme 1-acyl-sn-glycerol-3-phosphate acyltransferase converts LPA into phosphatidic acid (1,2-diacyl-sn-glycerol 3-phosphate) by esterifying an acyl-group to the sn-2 position of the glycerol backbone. Next, magnesium-dependent phosphatidate phosphatase catalyzes the conversion of phosphatidic acid into diacylglycerol. Last, the enzyme diacylglycerol O-acyltransferase synthesizes triacylglycerol from diacylglycerol and a fatty acyl-CoA.

Proteins
Glycerol-3-phosphate dehydrogenase [NAD(+)], cytoplasmic (Gpd1, P13707); Glycerol-3-phosphate dehydrogenase [NAD(+)], cytoplasmic (Gpd1, Q5DTS5); Glycerol-3-phosphate acyltransferase; 1-acyl-sn-glycerol-3-phosphate acyltransferase

Genes in the diagram
Gpam, Agpat1, Lpin1, Dgat1

Metabolites
Coenzyme A; DG(22:0/12:0/0:0); Dihydroxyacetone phosphate; Docosanoyl-CoA; Glycerol 3-phosphate; Heneicosanoyl-CoA; Hydrogen Ion; Lauroyl-CoA; LysoPA(22:0/0:0); NAD; NADH; PA(22:0/12:0); Phosphate; TG(22:0/12:0/21:0); Water

Reactions among these elements
1. Dihydroxyacetone phosphate + NADH => Glycerol 3-phosphate + NAD; enzyme: Glycerol-3-phosphate dehydrogenase [NAD(+)], cytoplasmic (Gpd1)
2. Docosanoyl-CoA + Glycerol 3-phosphate => Coenzyme A + LysoPA(22:0/0:0); enzyme: Glycerol-3-phosphate acyltransferase (Gpam)
3. LysoPA(22:0/0:0) + Lauroyl-CoA => Coenzyme A + PA(22:0/12:0); enzyme: 1-Acyl-sn-glycerol-3-phosphate acyltransferase (Agpat2)
4. PA(22:0/12:0) + Water => DG(22:0/12:0/0:0) + Phosphate; enzyme: Phosphatidate phosphatase (Lpin1)
5. DG(22:0/12:0/0:0) + Heneicosanoyl-CoA => TG(22:0/12:0/21:0) + Coenzyme A; enzyme: Diacylglycerol O-acyltransferase